# Biosynthesis of nucleotide sugars - Candidatus Arthromitus sp. SFB-mouse-NL
KEGG pathway aso01250
Organism: Candidatus Arthromitus sp. SFB-mouse-NL (Prokaryotes > Bacteria > Clostridia > Neoarthromitus)
Projected from a reference pathway through KEGG orthologs, so not all of it need apply to this organism.
Class: Pathway map

UDP-MurNAc biosynthesis, Fru-6P => UDP-MurNAc (module M00995, complete in this genome):
1) D-Fructose 6-phosphate => D-Glucosamine 6-phosphate. L-Glutamine + D-Fructose 6-phosphate <=> L-Glutamate + D-Glucosamine 6-phosphate (R00768, EC 2.6.1.16). Catalysed by glutamine---fructose-6-phosphate transaminase (isomerizing): SFBmNL_01111.
2) D-Glucosamine 6-phosphate => alpha-D-Glucosamine 1-phosphate. alpha-D-Glucosamine 1-phosphate <=> D-Glucosamine 6-phosphate (R02060, EC 5.4.2.10). Catalysed by phosphoglucosamine mutase: glmM (SFBmNL_01419).
3) alpha-D-Glucosamine 1-phosphate => N-Acetyl-alpha-D-glucosamine 1-phosphate. Acetyl-CoA + alpha-D-Glucosamine 1-phosphate <=> CoA + N-Acetyl-alpha-D-glucosamine 1-phosphate (R05332, EC 2.3.1.157). Catalysed by bifunctional UDP-N-acetylglucosamine pyrophosphorylase / glucosamine-1-phosphate N-acetyltransferase: glmU (SFBmNL_01590).
4) N-Acetyl-alpha-D-glucosamine 1-phosphate => UDP-N-acetyl-alpha-D-glucosamine. UTP + N-Acetyl-alpha-D-glucosamine 1-phosphate <=> Diphosphate + UDP-N-acetyl-alpha-D-glucosamine (R00416, EC 2.7.7.23). Catalysed by bifunctional UDP-N-acetylglucosamine pyrophosphorylase / glucosamine-1-phosphate N-acetyltransferase: glmU.
5) UDP-N-acetyl-alpha-D-glucosamine => UDP-N-acetyl-3-(1-carboxyvinyl)-D-glucosamine. Phosphoenolpyruvate + UDP-N-acetyl-alpha-D-glucosamine <=> UDP-N-acetyl-3-(1-carboxyvinyl)-D-glucosamine + Orthophosphate (R00660, EC 2.5.1.7). Catalysed by UDP-N-acetylglucosamine 1-carboxyvinyltransferase: murA1 (SFBmNL_01347), murA2 (SFBmNL_01632).
6) UDP-N-acetyl-3-(1-carboxyvinyl)-D-glucosamine => UDP-N-acetylmuramate. UDP-N-acetylmuramate + NAD+ <=> UDP-N-acetyl-3-(1-carboxyvinyl)-D-glucosamine + NADH + H+ (R03191, EC 1.3.1.98). Catalysed by UDP-N-acetylmuramate dehydrogenase: SFBmNL_00092. Alternatively: UDP-N-acetylmuramate + NADP+ <=> UDP-N-acetyl-3-(1-carboxyvinyl)-D-glucosamine + NADPH + H+ (R03192, EC 1.3.1.98). Catalysed by UDP-N-acetylmuramate dehydrogenase: SFBmNL_00092.

UDP-Glc biosynthesis, Glc => UDP-Glc (module M00549, complete in this genome):
1) alpha-D-Glucose => alpha-D-Glucose 6-phosphate. ATP + alpha-D-Glucose <=> ADP + alpha-D-Glucose 6-phosphate (R01786, EC 2.7.1.2). Catalysed by glucokinase: SFBmNL_00307, SFBmNL_00862.
2) alpha-D-Glucose 6-phosphate => D-Glucose 1-phosphate. D-Glucose 1-phosphate <=> alpha-D-Glucose 6-phosphate (R00959, EC 5.4.2.2). Catalysed by phosphoglucomutase: SFBmNL_01000.
3) D-Glucose 1-phosphate => UDP-glucose. UTP + D-Glucose 1-phosphate <=> Diphosphate + UDP-glucose (R00289, EC 2.7.7.9). Catalysed by UTP--glucose-1-phosphate uridylyltransferase: SFBmNL_00071.

GDP-Man biosynthesis, Fru-6P => GDP-Man (module M01000, partly present):
1) D-Fructose 6-phosphate <=> D-Mannose 6-phosphate. D-Mannose 6-phosphate <=> D-Fructose 6-phosphate (R00772, EC 5.3.1.8). Catalysed by mannose-6-phosphate isomerase: manA (SFBmNL_00282).
2) D-Mannose 6-phosphate => D-Mannose 1-phosphate. Reaction R01818. No gene is listed for this step.
3) D-Mannose 1-phosphate => GDP-mannose. GTP + D-Mannose 1-phosphate <=> Diphosphate + GDP-mannose (R00885, EC 2.7.7.13). Catalysed by mannose-1-phosphate guanylyltransferase: SFBmNL_00069, manC (SFBmNL_00348).

Further reactions:
dTDP-glucose => dTDP-4-oxo-6-deoxy-D-glucose. dTDP-glucose <=> dTDP-4-oxo-6-deoxy-D-glucose + H2O (R06513, EC 4.2.1.46). Catalysed by dTDP-glucose 4,6-dehydratase: rfbB (SFBmNL_01313).
UDP-N-acetyl-alpha-D-glucosamine <=> UDP-N-acetyl-D-mannosamine (R00420, EC 5.1.3.14). Catalysed by UDP-N-acetylglucosamine 2-epimerase (non-hydrolysing): wecB (SFBmNL_01348).
UDP-glucose <=> UDP-alpha-D-galactose (R00291, EC 5.1.3.2). Catalysed by UDP-glucose 4-epimerase: galE (SFBmNL_00375).
alpha-D-Glucose 6-phosphate <=> D-Fructose 6-phosphate (R13199, EC 5.3.1.9). Catalysed by glucose-6-phosphate isomerase: pgi (SFBmNL_01157).

Modules complete in this genome:
UDP-Glc biosynthesis, Glc => UDP-Glc (M00549)
UDP-GlcNAc biosynthesis, prokaryotes, Fru-6P => UDP-GlcNAc (M00909)
UDP-MurNAc biosynthesis, Fru-6P => UDP-MurNAc (M00995)
